AGORA2 Staphylococcus aureus M0104: Urea cycle
Organism: Staphylococcus aureus M0104
6 reactions and 6 genes.

1. N-acetylglutamate synthase, EC 2.3.1.1
   Acetyl-CoA + L-glutamate -> N-acetyl-L-glutamate(2-) + Coenzyme A + proton  (cytosol)
   Genes: 1224919.3.867_19_1.peg or 1224919.3.867_19_1.peg

2. Acetylornithine deacetylase, reversible, EC 3.5.1.14, 3.5.1.16
   N(2)-acetyl-L-ornithine + Water <-> Acetate + Ornithine  (cytosol)
   Genes: 1224919.3.1600_8.peg or 1224919.3.869.peg

3. ornithine carbamoyltransferase, EC 2.1.3.3
   Carbamoyl phosphate + Ornithine <-> L-citrulline + proton + hydrogenphosphate  (cytosol)
   Genes: 1224919.3.617_21.peg

4. N-acetyl-g-glutamyl-phosphate reductase, EC 1.2.1.38
   2-acetamido-5-oxopentanoate + Nicotinamide adenine dinucleotide phosphate + hydrogenphosphate <-> N-acetyl-L-gamma-glutamyl phosphate(3-) + proton + Nicotinamide adenine dinucleotide phosphate - reduced  (cytosol)
   Genes: 1224919.3.866.peg

5. Arginase, EC 3.5.3.1
   L-arginine + Water -> Ornithine + Urea  (cytosol)
   Genes: B952_RS04885

6. Spermidine Synthase, EC 2.5.1.16
   S-Adenosylmethioninamine + Putrescine -> 5-Methylthioadenosine + proton + Spermidine  (cytosol)